Miscellaneous in Homo sapiens
Subsystem of MODELID_2795088 (MelanieFerreira/projeto), a genome-scale metabolic model of Homo sapiens. It holds 10 reactions and 26 genes.

1. Peroxidase (multiple substrates), EC 1.11.1.7
   Methanol + Hydrogen peroxide -> Formaldehyde + 2 H2O  (lysosome)
   Genes: MPO

2. inorganic diphosphatase, endoplasmic reticulum, EC 3.6.1.1
   Diphosphate + H2O -> H+ + 2 Phosphate  (endoplasmicReticulum)
   Genes: (G6PC1 or G6PC3) or G6PC2

3. inorganic diphosphatase, nuclear, EC 3.6.1.1
   H2O + Diphosphate -> 2 Phosphate + H+  (nucleus)

4. alcohol dehydrogenase (methanol), EC 1.1.1.244
   NAD+ + Methanol <-> H+ + NADH + Formaldehyde  (cytosol)
   Genes: (((((((((((ADH1A or ADH7) or ADH6) or (ADH1B and ADH1A)) or (ADH1B and ADH1C)) or ADH5) or ADH4) or (ADH1C and ADH1A)) or ADH1B) or ADHFE1) or PTGR3) or ADH1C) or PTGR3

5. Peroxidase (multiple substrates), EC 1.11.1.7
   Hydrogen peroxide + Methanol -> Formaldehyde + 2 H2O  (cytosol)
   Genes: EPX

6. carboxylic acid dissociation, EC 4.2.1.1
   CO2 + H2O <-> carbonic acid  (cytosol)
   Genes: (((((((((CA3 or CA12) or CA13) or CA4) or CA7) or CA14) or CA7) or CA12) or CA1) or CA9) or CA2

7. carboxylic acid dissociation
   H+ + Bicarbonate <-> carbonic acid  (cytosol)

8. carboxylic acid dissociation, EC 4.2.1.1
   H2O + CO2 <-> carbonic acid  (mitochondria)
   Genes: CA5A or CA5B

9. carboxylic acid dissociation, mitochondrial
   Bicarbonate + H+ <-> carbonic acid  (mitochondria)

10. catalase A, peroxisomal, EC 1.11.1.6
   2 Hydrogen peroxide -> O2 + 2 H2O  (peroxisome)
   Genes: CAT